One subsystem of AGORA2 Bradyrhizobium yuanmingense CCBAU 05623, a genome-scale metabolic model of Bradyrhizobium yuanmingense CCBAU 05623, version 2.01: 10 reactions and 17 genes.

1. Alanine dehydrogenase (EC 1.4.1.1)
   L-alanine + H2O + NAD+ ⇌ H+ + NADH + Ammonium + Pyruvate  (cytosol)
   Genes: IC58_RS04350 or IC58_RS35280
   MetaNetX MNXR81648

2. ala-L[c]:3-oxopropanoate aminotransferase, EC 2.6.1.18
   2-methyl-3-oxopropanoate + L-alanine ⇌ (S)-3-aminoisobutyric acid + Pyruvate  (cytosol)
   Genes: IC58_RS06445
   MetaNetX MNXR6030

3. Alanine Racemase, EC 5.1.1.1
   L-alanine ⇌ D-alanine  (cytosol)
   Genes: IC58_RS01575
   Rhea 20252; KEGG R00401; MetaNetX MNXR95693

4. D-alanine--D-alanine ligase (EC 6.3.2.4)
   2 D-alanine + ATP → ADP + D-Alanyl-D-alanine + H+ + phosphate  (cytosol)
   MetaNetX MNXR614

5. D-Amino acid dehydrogenase, EC 1.4.99.1
   D-alanine + FAD + H2O → FADH2 + Ammonium + Pyruvate  (cytosol)
   Genes: IC58_RS24235 or IC58_RS24685 or IC58_RS00535 or IC58_RS06440
   MetaNetX MNXR82105

6. L-Asparagine Amidohydrolase / Cyanoamino Acid Metabolism / Nitrogen Metabolism Ec:3.5.1.1 Ec:3.5.1.38
   L-asparagine + H2O → L-aspartate + Ammonium  (cytosol)
   Genes: IC58_RS00975
   MetaNetX MNXR81754

7. Argininosuccinate Synthase, EC 6.3.4.5
   L-aspartate + ATP + L-citrulline → AMP + N(omega)-(L-Arginino)succinate + H+ + Diphosphate  (cytosol)
   Genes: IC58_RS13680
   Rhea 10935; KEGG R01954; MetaNetX MNXR95949

8. Argininosuccinate Lyase, EC 4.3.2.1
   N(omega)-(L-Arginino)succinate ⇌ L-arginine + Fumarate  (cytosol)
   Genes: IC58_RS18685
   Rhea 24023; KEGG R01086; MetaNetX MNXR95948

9. L-aspartase, EC 4.3.1.1
   L-aspartate → Fumarate + Ammonium  (cytosol)
   Genes: IC58_RS20515 or IC58_RS07670
   Rhea 16604; KEGG R00490; MetaNetX MNXR96099

10. Aspartate Transaminase, EC 2.6.1.1
   2-Oxoglutarate + L-aspartate ⇌ L-glutamate + Oxaloacetate  (cytosol)
   Genes: IC58_RS32575 or IC58_RS36460 or IC58_RS00285 or IC58_RS17795
   Rhea 21827; KEGG R00355; MetaNetX MNXR96079

Subsystem: Alanine and aspartate metabolism